Phenylpropanoid biosynthesis in Halothermothrix orenii (strain H 168 / OCM 544 / DSM 9562)
Subsystem of Path2Models BMID000000140719, a genome-scale metabolic model of Halothermothrix orenii (strain H 168 / OCM 544 / DSM 9562). It holds 2 reactions and 4 genes.
The model assigns no subsystems; reactions are grouped by the KEGG pathway of their KEGG reaction, so a group may be only a fragment of its pathway. Arrows are two-way because the pipeline did not curate directions.

1. beta-D-Glucosyl-2-coumarinate glucohydrolase (MNXR942_i), EC 3.2.1.21
   H2O + cis-beta-D-glucosyl-2-hydroxycinnamate ⇌ cis-2-coumarate + D-glucopyranose  (intracellular)
   Genes: Hore_04180 or Hore_04820 or Hore_15280 or Hore_19810

2. R04999 (MNXR15869_i)
   H2O + coumarin ⇌ H(+) + cis-2-coumarate  (intracellular)

Genes: Hore_04180, Hore_04820, Hore_15280, Hore_19810